Pseudomonas_aeruginosa_T38079_SEED_model (liaochen1988/Source_code_for_Pseudomonas_Metabolomics_Paper): Chloroalkane and chloroalkene degradation
Organism: Pseudomonas aeruginosa
3 reactions and 8 genes.
The model file names no subsystems; reactions are grouped by the subsystem or pathway that their identifiers have in BiGG, VMH, KEGG or MetaCyc, so a group may be only a fragment of its pathway.

reaction | equation | compartment | EC | gene rule | PMID
rxn14054_c0: trans-3-Chloro-2-propene-1-ol:NAD+ oxidoreductase | NAD + trans-3-Chloro-2-propene-1-ol <=> NADH + H+ + 3-Chloroallyl aldehyde | cytosol_0 | 1.1.1.1 | fig|287.6628.peg.3368 or fig|287.6628.peg.3207 or fig|287.6628.peg.6290 or fig|287.6628.peg.4262 or fig|287.6628.peg.2948 or fig|287.6628.peg.6039 | -
rxn14089_c0: cis-3-Chloro-2-propene-1-ol:NAD+ oxidoreductase | NAD + cis-3-Chloro-2-propene-1-ol <=> NADH + H+ + cis-3-Chloroallyl aldehyde | cytosol_0 | 1.1.1.1 | fig|287.6628.peg.2948 or fig|287.6628.peg.4262 or fig|287.6628.peg.6039 or fig|287.6628.peg.3207 or fig|287.6628.peg.6290 or fig|287.6628.peg.3368 | -
rxn00428_c0: dichloromethane chloride lyase adding H2O chloride hydrolysing formaldehyde forming | H2O + Dichloromethane <=> Formaldehyde + 2 H+ + 2 Cl- | cytosol_0 | 4.5.1.3 | fig|287.6628.peg.6129 or fig|287.6628.peg.1278 | -